One subsystem of SRR9220541.asm1 (Gibbons-Lab/2021_microbiome_course_data), a genome-scale metabolic model of an organism or community that the file does not name: 10 reactions and 1 gene.
The model file names no subsystems; reactions are grouped by the subsystem or pathway that their identifiers have in BiGG, VMH, KEGG or MetaCyc, so a group may be only a fragment of its pathway.

reaction | equation | compartment | EC | gene rule | PMID
Toluene monooxygenase  pWW0 | H+ + Nicotinamide adenine dinucleotide - reduced + O2 + P-methyltoluene → 4-methylbenzyl alcohol + H2O + Nicotinamide adenine dinucleotide | cytosol | 1.14.13.- | - | -
Benzyl alcohol dehydrogenase | 4-methylbenzyl alcohol + Nicotinamide adenine dinucleotide → P-methylbenzaldehyde + H+ + Nicotinamide adenine dinucleotide - reduced | cytosol | 1.1.1.21, 1.1.1.90 | - | -
Benzaldehyde dehydrogenase | P-methylbenzaldehyde + H2O + Nicotinamide adenine dinucleotide → 2 H+ + Nicotinamide adenine dinucleotide - reduced + P-toluate | cytosol | 1.2.1.28, 1.2.1.3, 1.2.1.7 | - | -
Benzoate 1 2 dioxygenase | H+ + Nicotinamide adenine dinucleotide - reduced + O2 + P-toluate → Cis-1,2-Dihydroxy-4-methylcyclohexa-3,5-diene-1-carboxylate + Nicotinamide adenine dinucleotide | cytosol | 1.14.12.-, 1.14.12.10 | - | -
1 2 dihydrodihydroxybenzoate dehydrogenase | Cis-1,2-Dihydroxy-4-methylcyclohexa-3,5-diene-1-carboxylate + Nicotinamide adenine dinucleotide → 4-Methylcatechol + CO2 + Nicotinamide adenine dinucleotide - reduced | cytosol | 1.3.1.67 | - | -
Catechol 2 3 dioxygenase | 4-Methylcatechol + O2 → H+ + 2-Hydroxy-5-methyl-cis,cis-muconic semialdehyde | cytosol | 1.13.11.2 | - | -
2 hydroxymuconic semi aldehyde  p xylene | H2O + 2-Hydroxy-5-methyl-cis,cis-muconic semialdehyde → 2-Hydroxy-cis-hex-2,4-dienoate + Formate + H+ | cytosol | 3.7.1.9 | - | -
2 oxopent 4 enoate hydratase p xylene | 2-Hydroxy-cis-hex-2,4-dienoate + H2O → 4-Hydroxy-2-oxohexanoic acid | cytosol | 4.2.1.132, 4.2.1.80 | - | -
4-hydroxy-2-oxopentanoate aldolase(p-xylene) | 4-Hydroxy-2-oxohexanoic acid → Propanal + Pyruvate | cytosol | 4.1.2.n4, 4.1.3.39, 4.1.3.43 | k141_256_11 | -
Toluene monooxygenase  pWW0 | H+ + Nicotinamide adenine dinucleotide - reduced + O2 + Toluene → Benzyl alcohol + H2O + Nicotinamide adenine dinucleotide | cytosol | 1.14.13, 1.14.13. | - | -

Subsystem: Aromatic Compounds Degradation, Toluene Pathway